1122157.5 (emmamglass/ProbioticsAndWomensHealth): D-Arginine and D-ornithine metabolism
Organism: Laribacter hongkongensis DSM 14985
3 reactions and 2 genes.
The model file names no subsystems; reactions are grouped by the subsystem or pathway that their identifiers have in BiGG, VMH, KEGG or MetaCyc, so a group may be only a fragment of its pathway.
The model names genes by KEGG entries, such as lhk:LHK_02682. These are probably homologs, not this organism's own genes.

1. D-Threo-2,4-Diaminopentanoate:Nadp+ Oxidoreductase(Deaminating), EC 1.4.1.12
   2,4-Diaminopentanoate + H2O + NADP ⇌ 2-Amino-4-oxopentanoate + NADPH + NH3 + H+  (cytosol)
   Genes: lhk:LHK_02682

2. D-threo-2,4-diaminopentanoate:NAD+ oxidoreductase (deaminating), EC 1.4.1.12
   H2O + NAD + 2,4-Diaminopentanoate ⇌ NADH + NH3 + H+ + 2-Amino-4-oxopentanoate  (cytosol)
   Genes: lhk:LHK_02682

3. Ornithine Racemase, EC 5.1.1.10, 5.1.1.12, 5.1.1.9
   Ornithine ⇌ D-Ornithine  (cytosol)
   Genes: lhk:LHK_00295

Genes: lhk:LHK_02682, lhk:LHK_00295